One subsystem of AGORA2 Bacillus thuringiensis serovar huazhongensis BGSC 4BD1, a genome-scale metabolic model of Bacillus thuringiensis serovar huazhongensis BGSC 4BD1, version 2.01: 33 reactions and 40 genes.

1. 5-deoxyadenosine nuclosidase
   5-Deoxyadenosine + Water → 5-deoxyribose + Adenine  (cytosol)

2. acetylornithine transaminase, EC 2.6.1.11
   N(2)-acetyl-L-ornithine + 2-Oxoglutarate ⇌ 2-acetamido-5-oxopentanoate + L-glutamate  (cytosol)
   Genes: 527030.3.5388_7.peg

3. glutamate 5-kinase, EC 2.7.2.11
   ATP + L-glutamate → ADP + L-Glutamate 5-phosphate  (cytosol)
   Genes: 527030.3.4301.peg

4. Glutamate-5-semialdehyde dehydrogenase, reversible, EC 1.2.1.41
   L-Glutamate 5-phosphate + proton + Nicotinamide adenine dinucleotide phosphate - reduced ⇌ L-Glutamate 5-semialdehyde + Nicotinamide adenine dinucleotide phosphate + hydrogenphosphate  (cytosol)
   Genes: 527030.3.4302.peg

5. ornithine transacetylase, EC 2.3.1.35
   N(2)-acetyl-L-ornithine + L-glutamate ⇌ N-acetyl-L-glutamate(2-) + Ornithine  (cytosol)
   Genes: 527030.3.3557_17.peg

6. acetylglutamate kinase, EC 2.7.2.8
   N-acetyl-L-glutamate(2-) + ATP → N-acetyl-L-gamma-glutamyl phosphate(3-) + ADP  (cytosol)
   Genes: 527030.3.5389_19_1.peg

7. ornithine cyclodeaminase, EC 4.3.1.12
   Ornithine → Ammonium + L-proline  (cytosol)
   Genes: 527030.3.1733.peg

8. L-ProlineNADP+ 5-oxidoreductase, EC 1.5.1.2
   Nicotinamide adenine dinucleotide phosphate + L-proline ⇌ 1-Pyrroline-5-carboxylate + 2 proton + Nicotinamide adenine dinucleotide phosphate - reduced  (cytosol)
   Genes: (BTHUR0011_RS18845 or BTHUR0011_RS14350 or BTHUR0011_RS13685 or BTHUR0011_RS00925) or BTHUR0011_RS20715

9. L-Proline,2-oxoglutarate:oxygen oxidoreductase (4-hydroxylating), EC 1.14.11.2
   2-Oxoglutarate + O2 + L-proline → trans-4-hydroxy-L-proline + Carbon dioxide + Succinate  (cytosol)
   Genes: BTHUR0011_RS20500

10. trans-4-Hydroxy-L-proline 2-epimerase, EC 5.1.1.8
   trans-4-hydroxy-L-proline ⇌ cis-4-Hydroxy-D-proline  (cytosol)
   Genes: BTHUR0011_RS13055

11. cis-4-Hydroxy-D-proline:oxygen oxidoreductase (deaminating), EC 1.4.3.3
   cis-4-Hydroxy-D-proline + O2 → 1-Pyrroline-4-hydroxy-2-carboxylate + Hydrogen peroxide + proton  (cytosol)
   Genes: BTHUR0011_RS13050

12. 1-Pyrroline-4-hydroxy-2-carboxylate aminohydrolase (decyclizing), EC 3.5.4.22
   1-Pyrroline-4-hydroxy-2-carboxylate + Water + proton ⇌ 2,5-Dioxopentanoate + Ammonium  (cytosol)
   Genes: BTHUR0011_RS13065

13. Proline dehydrogenase (trans-4-Hydroxy-L-proline), EC 1.5.99.8
   trans-4-hydroxy-L-proline + Flavin adenine dinucleotide oxidized ⇌ L-1-Pyrroline-3-hydroxy-5-carboxylate + Flavin adenine dinucleotide reduced + proton  (cytosol)
   Genes: BTHUR0011_RS24370

14. L-ProlineNAD+ 5-Oxidoreductase, EC 1.5.1.2, 1.5.99.8
   Nicotinamide adenine dinucleotide + L-proline → 1-Pyrroline-5-carboxylate + 2 proton + Nicotinamide adenine dinucleotide - reduced  (cytosol)
   Genes: BTHUR0011_RS00925 or BTHUR0011_RS13685 or BTHUR0011_RS14350 or BTHUR0011_RS18845

15. Proline Dehydrogenase, EC 1.5.-.-, 1.5.99.8
   Flavin adenine dinucleotide oxidized + L-proline → 1-Pyrroline-5-carboxylate + Flavin adenine dinucleotide reduced + proton  (cytosol)
   Genes: BTHUR0011_RS24370

16. ornithine transaminase, EC 2.6.1.13
   2-Oxoglutarate + Ornithine → L-Glutamate 5-semialdehyde + L-glutamate  (cytosol)
   Genes: BTHUR0011_RS05325

17. Adenosylmethionine Decarboxylase, EC 4.1.1.50
   S-Adenosyl-L-methionine + proton → S-Adenosylmethioninamine + Carbon dioxide  (cytosol)
   Genes: BTHUR0011_RS22195 or BTHUR0011_RS25030

18. allophanate hydrolase, EC 3.5.1.54
   Allophanate + Water + 3 proton → 2 Carbon dioxide + 2 Ammonium  (cytosol)
   Genes: BTHUR0011_RS13860 and BTHUR0011_RS13865

19. amidase, EC 3.5.1.4
   4-Guanidinobutanamide + Water → 4-Guanidinobutanoate + Ammonium  (cytosol)
   Genes: BTHUR0011_RS19365

20. amidase, EC 3.5.1.4
   Water + 2-Phenylacetamide → Ammonium + phenylacetate  (cytosol)
   Genes: BTHUR0011_RS19365

21. amidase, EC 3.5.1.4
   Acetamide + Water → Acetate + Ammonium  (cytosol)
   Genes: BTHUR0011_RS19365

22. amidase, EC 3.5.1.4
   Acrylamide + Water → acrylate + Ammonium  (cytosol)
   Genes: BTHUR0011_RS19365

23. Arginine deiminase, EC 3.5.3.6
   L-arginine + Water → L-citrulline + Ammonium  (cytosol)
   Genes: BTHUR0011_RS01815

24. arginine decarboxylase, EC 4.1.1.19
   L-arginine + proton → agmatinium(2+) + Carbon dioxide  (cytosol)
   Genes: BTHUR0011_RS19745

25. agmatinase, EC 3.5.3.11
   agmatinium(2+) + Water → Putrescine + Urea  (cytosol)
   Genes: BTHUR0011_RS25655

26. Carbamate kinase, EC 2.7.2.2
   ATP + Carbon dioxide + Ammonium ⇌ ADP + Carbamoyl phosphate + 2 proton  (cytosol)
   Genes: BTHUR0011_RS01830

27. L-Erythro-4-Hydroxyglutamate:2-Oxoglutarate Aminotransferase, EC 2.6.1.1
   2-Oxoglutarate + erythro-4-hydroxy-L-glutamate(1-) → 4-hydroxy-2-oxoglutarate(2-) + L-glutamate  (cytosol)
   Genes: BTHUR0011_RS29535 or BTHUR0011_RS09050 or BTHUR0011_RS14000 or BTHUR0011_RS07250 or BTHUR0011_RS17645 or BTHUR0011_RS28575

28. methylthioadenosine nucleosidase, EC 3.2.2.16
   5-Methylthioadenosine + Water → 5-Methylthio-D-ribose + Adenine  (cytosol)
   Genes: (BTHUR0011_RS11630 or BTHUR0011_RS21090) and (BTHUR0011_RS11630 or BTHUR0011_RS21090)

29. 5-methylthioribose kinase, EC 2.7.1.100
   5-Methylthio-D-ribose + ATP → 5-Methylthio-5-deoxy-D-ribose 1-phosphate + ADP + proton  (cytosol)
   Genes: BTHUR0011_RS19370 or BTHUR0011_RS01675

30. 5-Methylthioribose-1-Phosphate Isomerase, EC 5.3.1.23
   5-Methylthio-5-deoxy-D-ribose 1-phosphate ⇌ 5-Methylthio-5-deoxy-D-ribulose 1-phosphate  (cytosol)
   Genes: BTHUR0011_RS01680 or BTHUR0011_RS19375

31. 5-Methylthio-5-Deoxy-D-Ribulose 1-Phosphate Dehydratase, EC 4.2.1.109
   5-Methylthio-5-deoxy-D-ribulose 1-phosphate → 2,3-diketo-5-methylthio-1-phosphopentane + Water  (cytosol)
   Genes: BTHUR0011_RS19345

32. Nitric Oxide Synthase (Intermediate Forming), EC 1.14.13.39
   L-arginine + proton + Nicotinamide adenine dinucleotide phosphate - reduced + O2 → Water + Nicotinamide adenine dinucleotide phosphate + N-(omega)-Hydroxyarginine  (cytosol)
   Genes: BTHUR0011_RS26280

33. N-(omega)-Hydroxyarginine,NADPH:oxygen oxidoreductase (nitric-oxide-forming), EC 1.14.13.165
   Nicotinamide adenine dinucleotide phosphate - reduced + 2 N-(omega)-Hydroxyarginine + 2 O2 → 2 L-citrulline + 2 Water + proton + Nicotinamide adenine dinucleotide phosphate + 2 Nitric oxide  (cytosol)
   Genes: BTHUR0011_RS26280

Subsystem: Arginine and proline metabolism